KBase model GCF_000021545.1: Cofactor and Prosthetic Group Biosynthesis
Organism: Sulfurihydrogenibium azorense Az-Fu1
5 reactions and 7 genes.
The model file names no subsystems; reactions are grouped by the subsystem or pathway that their identifiers have in BiGG, VMH, KEGG or MetaCyc, so a group may be only a fragment of its pathway.

1. Biotin synthase (rxn08180_c0), EC 2.8.1.6
   S-Adenosyl-L-methionine + S + Dethiobiotin => L-Methionine + H+ + BIOT + 5'-Deoxyadenosine  (cytosol)
   Genes: SULAZ_RS02625

2. 2C-methyl-D-erythritol 2,4 cyclodiphosphate dehydratase (rxn05293_c0)
   NADH + H+ + 2-C-methyl-D-erythritol2-4-cyclodiphosphate => H2O + NAD + 1-Hydroxy-2-methyl-2-butenyl 4-diphosphate  (cytosol)
   Genes: SULAZ_RS06695

3. thiazole phosphate synthesis (rxn09310_c0)
   ATP + L-Tyrosine + L-Cysteine + 1-deoxy-D-xylulose5-phosphate => H2O + CO2 + PPi + AMP + L-Alanine + 2 H+ + 4-Methyl-5--2-phosphoethyl-thiazole + 4-Hydroxy-benzylalcohol  (cytosol)
   Genes: SULAZ_RS08355 and SULAZ_RS04975 and SULAZ_RS07805 and SULAZ_RS07175 and SULAZ_RS05375

4. S-adenosylmethione:2-demethylmenaquinone methyltransferase (rxn10094_c0)
   S-Adenosyl-L-methionine + 2-Demethylmenaquinone 8 => S-Adenosyl-homocysteine + H+ + Menaquinone 8  (cytosol)

5. 4-amino-2-methyl-5-phosphomethylpyrimidine synthetase (rxn08131_c0)
   H2O + NAD + AIR => NADH + 2 Formate + 4 H+ + 4-Amino-5-phosphomethyl-2-methylpyrimidine  (cytosol)

Genes: SULAZ_RS02625, SULAZ_RS06695, SULAZ_RS08355, SULAZ_RS04975, SULAZ_RS07805, SULAZ_RS07175, SULAZ_RS05375